AGORA2 Helicobacter pylori R056a: Miscellaneous
Organism: Helicobacter pylori R056a
10 reactions and 18 genes.
Reactions are grouped by the subsystem they have in other AGORA2 strains.

1. Amide hydrolase (AMDH)
   Amide + H2O <=> R total + Ammonium  (cytoplasm)
   Genes: OUS_RS07915

2. cyclic 2,3-diphosphoglycerate synthase (CSDPGS)
   2,3-bisphosphonato-D-glycerate(5-) + ATP + H+ <=> ADP + Cyclic 2,3-bisphospho-D-glycerate + phosphate  (cytoplasm)
   Genes: OUS_RS05785

3. D-Glyceraldehyde 3-phosphate phosphatase (GLYALDPP)
   L-arginine + Glyceraldehyde 3-phosphate <=> H+ + L-N2-(2-Carboxyethyl)arginine + phosphate  (cytoplasm)
   Genes: OUS_RS07405 or WP_000346559.1

4. Carboxylic Acid Dissociation (H2CO3D), EC 4.2.1.1
   CO2 + H2O <=> H+ + Bicarbonate  (cytoplasm)
   Genes: WP_001911779.1 or WP_000642996.1 or OUS_RS03745 or OUS_RS09480 or WP_000650199.1

5. S-Adenosyl-L-Methionine:tRNA Guanine N7-Methyltransferase; (HMR_9520), EC 2.1.1.33
   tRNA-Containing-N7-Methylguanine + S-Adenosyl-L-homocysteine + H+ <=> tRNA-Guanine + S-Adenosyl-L-methionine  (cytoplasm)
   Genes: WP_001911762.1 or WP_001911361.1 or WP_000862784.1

6. alcohol:NAD+ oxidoreductase (OHNADOR)
   2-Hydroxymethylnaphthalene + NAD+ <=> 2-Naphthaldehyde + H+ + NADH  (cytoplasm)
   Genes: OUS_RS06315

7. alcohol:NAD+ oxidoreductase (OHOR)
   1-Hydroxymethylnaphthalene + NAD+ <=> 1-Naphthaldehyde + H+ + NADH  (cytoplasm)
   Genes: OUS_RS06315

8. primary_alcohol:NAD+ oxidoreductase (POHNADOR)
   Primary alcohol + NAD+ <=> Aldehyde + H+ + NADH  (cytoplasm)
   Genes: OUS_RS06315

9. Peroxidase (Multiple Substrates) (PRDX), EC 1.11.1.21, 1.11.1.6, 1.11.1.7
   Hydrogen peroxide + methanol => formaldehyde + 2 H2O  (cytoplasm)
   Genes: WP_000821152.1 or OUS_RS08515 or OUS_RS05950 or WP_000247304.1 or WP_000961656.1

10. Secondary_alcohol:NAD+ oxidoreductase (SOHOR)
   Secondary alcohol + NAD+ <=> H+ + Ketone + NADH  (cytoplasm)
   Genes: OUS_RS06315

Genes: OUS_RS07915, OUS_RS05785, OUS_RS07405, WP_000346559.1, WP_001911779.1, WP_000642996.1, OUS_RS03745, OUS_RS09480, WP_000650199.1, WP_001911762.1, WP_001911361.1, WP_000862784.1, OUS_RS06315, WP_000821152.1, OUS_RS08515, OUS_RS05950, WP_000247304.1, WP_000961656.1